Histidine metabolism in Buchnera aphidicola (Cinara tujafilina)
Subsystem of KBase model GCF_000217635.1, a genome-scale metabolic model of Buchnera aphidicola (Cinara tujafilina). It holds 10 reactions and 7 genes.
The model file names no subsystems; reactions are grouped by the subsystem or pathway that their identifiers have in BiGG, VMH, KEGG or MetaCyc, so a group may be only a fragment of its pathway.

- 2-Oxoglutarate + L-histidinol-phosphate <-> L-Glutamate + imidazole acetol-phosphate in the cytosol. 5-Amino-2-oxopentanoate:2-oxoglutarate aminotransferase (EC 2.6.1.9), encoded by BCTU_RS00340.
- ATP + PRPP -> PPi + H+ + Phosphoribosyl-ATP in the cytosol. 1-(5-phospho-D-ribosyl)-ATP:diphosphate phospho-alpha-D-ribosyl-transferase (EC 2.4.2.17), encoded by BCTU_RS00330.
- H2O + Phosphoribosyl-ATP -> PPi + 2 H+ + Phosphoribosyl-AMP in the cytosol. Phosphoribosyl-ATP pyrophosphohydrolase (EC 3.6.1.31), encoded by BCTU_RS00365.
- H2O + Phosphoribosyl-AMP <-> phosphoribosylformiminoaicar-phosphate in the cytosol. 1-(5-phospho-D-ribosyl)-AMP 1,6-hydrolase (EC 3.5.4.19), encoded by BCTU_RS00365.
- H+ + phosphoribosylformiminoaicar-phosphate <-> phosphoribulosylformimino-AICAR-phosphate in the cytosol. N-(5'-Phospho-D-ribosylformimino)-5-amino-1- (5''-phospho-D-ribosyl)-4-imidazolecarboxamide ketol-isomerase (EC 5.3.1.16), encoded by BCTU_RS00355.
- L-Glutamine + phosphoribulosylformimino-AICAR-phosphate -> L-Glutamate + 2 H+ + D-erythro-imidazol-glycerol-phosphate + AICAR in the cytosol. Imidazole-glycerol-3-phosphate synthase (EC 2.4.2.-, 4.1.3.-, 4.3.2.10), encoded by BCTU_RS00350 and BCTU_RS00360.
- D-erythro-imidazol-glycerol-phosphate -> H2O + imidazole acetol-phosphate in the cytosol. D-erythro-1-(Imidazol-4-yl)glycerol 3-phosphate hydro-lyase (EC 4.2.1.19), no gene assigned.
- H2O + L-histidinol-phosphate -> Phosphate + L-Histidinol in the cytosol. L-Histidinol-phosphate phosphohydrolase (EC 3.1.3.15), no gene assigned.
- NAD + L-Histidinol <-> NADH + H+ + L-Histidinal in the cytosol. L-Histidinol:NAD+ oxidoreductase (EC 1.1.1.23), encoded by BCTU_RS00335.
- H2O + NAD + L-Histidinal -> NADH + 2 H+ + L-Histidine in the cytosol. L-Histidinal:NAD+ oxidoreductase (EC 1.1.1.23), encoded by BCTU_RS00335.

Genes: BCTU_RS00340, BCTU_RS00330, BCTU_RS00335, BCTU_RS00365, BCTU_RS00355, BCTU_RS00350, BCTU_RS00360